One subsystem of Pseudomonas_E_iridis_S13_bc10__testmultiplegenomes_RAST_fbamodel_SEED_model (TheMEMOLab/SalmonMicrobialGenomeAtlas_SMGA), a genome-scale metabolic model of an organism or community that the file does not name: 9 reactions and 8 genes.
The model file names no subsystems; reactions are grouped by the subsystem or pathway that their identifiers have in BiGG, VMH, KEGG or MetaCyc, so a group may be only a fragment of its pathway.

1. D ribulose 5 phosphate formate lyase L 3 4 dihydroxybutan 2 one 4 phosphate forming, EC 4.1.99.12
   D-Ribulose5-phosphate -> Formate + H+ + 3-4-dihydroxy-2-butanone4-phosphate  (cytosol_0)
   Genes: Pseudomonas_E_iridis_S13_bc10__testmultiplegenomes.RAST.CDS.5243 or Pseudomonas_E_iridis_S13_bc10__testmultiplegenomes.RAST.CDS.1131

2. 5 amino 6 D ribitylaminouracil butanedionetransferase, EC 2.5.1.78
   4--1-D-Ribitylamino-5-aminouracil + 3-4-dihydroxy-2-butanone4-phosphate -> 2 H2O + Phosphate + H+ + 6-7-Dimethyl-8--1-D-ribityllumazine  (cytosol_0)
   Genes: Pseudomonas_E_iridis_S13_bc10__testmultiplegenomes.RAST.CDS.5244

3. 6 7 Dimethyl 8 1 D ribityllumazine 6 7 dimethyl 8 1 D ribityllumazine 2 3 butanediyltransferase, EC 2.5.1.9
   H+ + 2 6-7-Dimethyl-8--1-D-ribityllumazine -> Riboflavin + 4--1-D-Ribitylamino-5-aminouracil  (cytosol_0)
   Genes: Pseudomonas_E_iridis_S13_bc10__testmultiplegenomes.RAST.CDS.5242 or Pseudomonas_E_iridis_S13_bc10__testmultiplegenomes.RAST.CDS.5241

4. ATP:riboflavin 5'-phosphotransferase, EC 2.7.1.26
   ATP + Riboflavin <-> ADP + FMN + H+  (cytosol_0)
   Genes: Pseudomonas_E_iridis_S13_bc10__testmultiplegenomes.RAST.CDS.5424

5. ATP:FMN adenylyltransferase, EC 2.7.7.2
   ATP + FMN -> PPi + FAD  (cytosol_0)
   Genes: Pseudomonas_E_iridis_S13_bc10__testmultiplegenomes.RAST.CDS.5424

6. GTP 7 8 8 9 dihydrolase diphosphate forming, EC 3.5.4.25
   3 H2O + GTP -> PPi + Formate + 3 H+ + 2,5-Diamino-6-(5'-phosphoribosylamino)-4-pyrimidineone  (cytosol_0)
   Genes: Pseudomonas_E_iridis_S13_bc10__testmultiplegenomes.RAST.CDS.5249 or Pseudomonas_E_iridis_S13_bc10__testmultiplegenomes.RAST.CDS.5243 or Pseudomonas_E_iridis_S13_bc10__testmultiplegenomes.RAST.CDS.1131

7. 2 5 Diamino 6 hydroxy 4 5 phosphoribosylamino pyrimidine 2 aminohydrolase, EC 3.5.4.26
   H2O + H+ + 2,5-Diamino-6-(5'-phosphoribosylamino)-4-pyrimidineone -> NH3 + 5-Amino-6--5-phosphoribosylaminouracil  (cytosol_0)
   Genes: Pseudomonas_E_iridis_S13_bc10__testmultiplegenomes.RAST.CDS.5240

8. 5-amino-6-(5-phosphoribitylamino)uracil:NADP+ 1'-oxidoreductase, EC 1.1.1.193
   NADP + 5-Amino-6--5-phosphoribitylaminouracil <-> NADPH + H+ + 5-Amino-6--5-phosphoribosylaminouracil  (cytosol_0)
   Genes: Pseudomonas_E_iridis_S13_bc10__testmultiplegenomes.RAST.CDS.5240

9. 2,5-diamino-6-ribitylamino-4(3H)-pyrimidinone 5'-phosphate deaminase, EC 3.5.4.-
   H2O + H+ + 2,5-diamino-6-ribitylamino-4(3H)-pyrimidinone 5'-phosphate -> NH3 + 5-Amino-6--5-phosphoribitylaminouracil  (cytosol_0)
   Genes: Pseudomonas_E_iridis_S13_bc10__testmultiplegenomes.RAST.CDS.5240

Subsystem: Riboflavin metabolism